AGORA2 Actinomyces meyeri DSM 20733: Reactions with no subsystem
Organism: Actinomyces meyeri DSM 20733
10 reactions and 28 genes.

- ADP [cytosol] + 4 H+ [extracellular space] + phosphate [cytosol] → ATP [cytosol] + H2O [cytosol] + 3 H+ [cytosol]. ATP synthase (four protons for one ATP) (EC 3.6.3.14), encoded by unknown gene and BLT68_RS05365 and unknown gene and BLT68_RS05360 and unknown genes and BLT68_RS05375 and BLT68_RS05370 and BLT68_RS05380.
- 2 H+ [cytosol] + 0.5 O2 [cytosol] + Ubiquinol-8 [cytosol] → H2O [cytosol] + 2 H+ [extracellular space] + Ubiquinone-8 [cytosol]. cytochrome oxidase bd (ubiquinol-8: 2 protons) (EC 1.10.3.14), encoded by (BLT68_RS00945 and BLT68_RS00940) or unknown genes and BLT68_RS05790) or (unknown gene and BLT68_RS00935 and unknown gene and (BLT68_RS03370 or BLT68_RS00930 or BLT68_RS03365) and unknown genes.
- Reduced ferredoxin + NADP+ ⇌ Oxidized ferredoxin + H+ + NADPH in the cytosol. ferredoxin oxidoreductase (EC 1.18.1.2), encoded by BLT68_RS05125.
- Hydrogen [cytosol] + 2 H+ [cytosol] + Ubiquinone-8 [cytosol] → 2 H+ [extracellular space] + Ubiquinol-8 [cytosol]. hydrogenase (ubiquinone-8: 2 protons) (EC 1.12.99.6), encoded by unknown genes and BLT68_RS00945 and unknown gene.
- H+ + NADH + Ubiquinone-8 → NAD+ + Ubiquinol-8 in the cytosol. NADH dehydrogenase (ubiquinone-8 ) (EC 1.6.5.3), encoded by BLT68_RS02285.
- 4.5 H+ [cytosol] + NADH [cytosol] + Ubiquinone-8 [cytosol] → 3.5 H+ [extracellular space] + NAD+ [cytosol] + Ubiquinol-8 [cytosol]. NADH dehydrogenase (ubiquinone-8 & 3.5 protons) (EC 1.6.5.3), encoded by BLT68_RS05085 and BLT68_RS05050 and BLT68_RS05055 and BLT68_RS05095 and BLT68_RS05090 and BLT68_RS05080 and BLT68_RS05060 and BLT68_RS05110 and BLT68_RS05065 and BLT68_RS05075 and BLT68_RS05100 and BLT68_RS05105 and BLT68_RS05115 and BLT68_RS05070.
- 2-Demethylmenaquinone 8 + H+ + NADH → 2-Demethylmenaquinol 8 + NAD+ in the cytosol. NADH dehydrogenase (demethylmenaquinone-8 & 0 protons) (EC 1.6.5.3), encoded by BLT68_RS02285.
- 2 H+ [cytosol] + Menaquinol 8 [cytosol] + 0.5 O2 [cytosol] → H2O [cytosol] + 2 H+ [extracellular space] + Menaquinone 8 [cytosol]. cytochrome oxidase bd (menaquinol-8: 2 protons) (EC 1.10.3.12), encoded by BLT68_RS00945 or BLT68_RS00940 or BLT68_RS05790.
- H+ + Menaquinone 8 + NADH → Menaquinol 8 + NAD+ in the cytosol. NADH dehydrogenase (menaquinone-8 & 0 protons) (EC 1.6.5.3), encoded by BLT68_RS02285.
- 0.0079397 10-Formyltetrahydrofolate + 0.0079397 2-Demethylmenaquinone 8 + 0.0079397 5-Methyltetrahydrofolate + 0.0079397 acyl carrier protein + 0.0018061 Peptidoglycan polymer (n subunits) + 0.0079397 Adenosylcobalamin + 0.0018061 Anteisoheptadecanoyllipoteichoic acid (n=24), linked, unsubstituted + 0.0018061 Anteisoheptadecanoyllipoteichoic acid (n=24), linked, N-acetyl-D-glucosamine + 0.0018061 Anteisoheptadecanoyllipoteichoic acid (n=24), linked, D-alanine substituted + 0.0018061 Anteisoheptadecanoyllipoteichoic acid (n=24), linked, glucose substituted + 0.26756 L-alanine + 0.0079397 S-Adenosyl-L-methionine + 0.1934 L-arginine + 0.14833 L-asparagine + 0.14833 L-aspartate + 41.2914 ATP + 0.0079397 calcium(2+) + 0.0079397 Chloride + 0.0085871 cardiolipin (tetraoctadecanoyl, n-C18:0) + 0.0085871 cardiolipin (14-methyl-hexadecanoyl, anteiso-C17) + 0.0085871 cardiolipin (15-methyl-hexadecanoyl, iso-C17) + 0.0079397 CoA + 0.0079397 Co2+ + 0.026124 CTP + 0.0079397 Cu2+ + 0.056954 L-cysteine + 0.0092429 dATP + 0.017626 dCTP + 0.017626 dGTP + DNA replication + 0.0092429 dTTP + 0.0079397 FAD + 0.0079397 Fe2+ + 0.0079397 Fe3+ + 0.261 L-glutamine + 0.261 L-glutamate + 0.40933 Glycine + 0.0018061 glycerol teichoic acid (n=45), linked, unsubstituted + 0.0018061 glycerol teichoic acid (n=45), linked, D-ala substituted + 0.0018061 glycerol teichoic acid (n=45), linked, glucose substituted + 0.0079397 Reduced glutathione + 0.042403 GTP + 41.257 H+ + 0.081948 L-histidine + 0.0018061 Isoheptadecanoyllipoteichoic acid (n=24), linked, unsubstituted + 0.0018061 Isoheptadecanoyllipoteichoic acid (n=24), linked, N-acetyl-D-glucosamine + 0.0018061 Isoheptadecanoyllipoteichoic acid (n=24), linked, D-alanine substituted + 0.0018061 Isoheptadecanoyllipoteichoic acid (n=24), linked, glucose substituted + 0.27043 L-isoleucine + 0.0079397 potassium + 0.34746 L-leucine + 0.3237 L-lysine + 0.1135 L-methionine + 0.0079397 magnesium + 0.0079397 Mn2+ + 0.0079397 Menaquinone 8 + 0.0079397 NAD+ + 0.0079397 NADP+ + 0.0085871 phosphatidylethanolamine (dioctadecanoyl, n-C18:0) + 0.0085871 Phosphatidylethanolamine (14-methyl-hexadecanoyl, anteiso-C17) + 0.0085871 Phosphatidylethanolamine (15-methyl-hexadecanoyl, iso-C17) + 0.0085871 Phosphatidylglycerol (dioctadecanoyl, n-C18:0) + 0.0085871 Phosphatidylglycerol (14-methyl-hexadecanoyl, anteiso-C17) + 0.0085871 Phosphatidylglycerol (15-methyl-hexadecanoyl, iso-C17) + 0.17619 L-phenylalanine + 0.0079397 Protoheme + 0.16103 L-proline + Protein biosynthesis + 0.0079397 Putrescine + 0.0079397 Pyridoxal 5-phosphate + 0.0079397 Ubiquinone-8 + 0.0079397 Riboflavin + RNA transcription + 0.21675 L-serine + 0.0079397 Siroheme + 0.0079397 sulfate + 0.0079397 Spermidine + 0.0018061 Stearoyllipoteichoic acid (n=24), linked, unsubstituted + 0.0018061 Stearoyllipoteichoic acid (n=24), linked, N-acetyl-D-glucosamine + 0.0018061 Stearoyllipoteichoic acid (n=24), linked, D-alanine substituted + 0.0018061 Stearoyllipoteichoic acid (n=24), linked, glucose substituted + 0.0018061 minor teichoic acid (acetylgalactosamine glucose phosphate, n=30) + 0.0079397 5,6,7,8-Tetrahydrofolate + 0.0079397 Thiamine diphosphate + 0.18684 L-threonine + 0.054496 L-tryptophan + 0.11104 L-tyrosine + 0.0018061 Undecaprenyl diphosphate + 0.028225 UTP + 0.30772 L-valine + 0.0079397 Zinc → 0.0072242 Peptidoglycan polymer (n-1 subunits) + 41.257 ADP + 0.0079397 apoprotein + Produced biomass + 0.0079397 Cobinamide + 0.0079397 5,6-Dimethylbenzimidazole + 45.354 H2O + 41.2491 phosphate + 0.18488 Diphosphate in the cytosol. bio1, no gene assigned.